Gut microbiome atlas model msp_0426: alpha-Linolenic acid metabolism
Organism: Dialister sp. CAG:486 (metagenomic species pangenome msp_0426)
6 reactions.
The model file names no subsystems; reactions are grouped by the subsystem or pathway that their identifiers have in BiGG, VMH, KEGG or MetaCyc, so a group may be only a fragment of its pathway.

reaction | equation | compartment | EC | gene rule | PMID
rxn07679 | H2O + trans-2-Enoyl-OPC8-CoA => 3-Hydroxy-OPC8-CoA | cytosol | 4.2.1.17, 4.2.1.74 | - | -
rxn07680 | NADH + H+ + 3-Oxo-OPC8-CoA => NAD + 3-Hydroxy-OPC8-CoA | cytosol | 1.1.1.35, 1.1.1.211 | - | -
rxn07683 | H2O + trans-2-Enoyl-OPC6-CoA => 3-Hydroxy-OPC6-CoA | cytosol | 4.2.1.17, 4.2.1.74 | - | -
rxn07684 | NADH + H+ + 3-Oxo-OPC6-CoA => NAD + 3-Hydroxy-OPC6-CoA | cytosol | 1.1.1.35, 1.1.1.211 | - | -
rxn07687 | H2O + trans-2-Enoyl-OPC4-CoA => 3-Hydroxy-OPC4-CoA | cytosol | 4.2.1.17, 4.2.1.74 | - | -
rxn07688 | NADH + H+ + 3-Oxo-OPC4-CoA => NAD + 3-Hydroxy-OPC4-CoA | cytosol | 1.1.1.35, 1.1.1.211 | - | -